One subsystem of Path2Models BMID000000140416, a genome-scale metabolic model of Methanocorpusculum labreanum (strain ATCC 43576 / DSM 4855 / Z): 1 reaction and 2 genes.
The model assigns no subsystems; reactions are grouped by the KEGG pathway of their KEGG reaction, so a group may be only a fragment of its pathway. Arrows are two-way because the pipeline did not curate directions.

1. Palmitate:CoA ligase (AMP-forming), EC 6.2.1.12, 6.2.1.3
   diphosphate(3-) + AMP + palmitoyl-CoA ⇌ palmitate + CoA + ATP  (intracellular)
   Genes: MLAB_RS00125 or MetaCyc_GH7C_564_MONOMER
   KEGG R01280

Genes: MLAB_RS00125, MetaCyc_GH7C_564_MONOMER

Subsystem: Fatty acid biosynthesis